One subsystem of KBase model GCF_001729485.1, a genome-scale metabolic model of Streptomyces lydicus: 16 reactions and 28 genes.
The model file names no subsystems; reactions are grouped by the subsystem or pathway that their identifiers have in BiGG, VMH, KEGG or MetaCyc, so a group may be only a fragment of its pathway.

reaction | equation | compartment | EC | gene rule | PMID
5-Amino-2-oxopentanoate:2-oxoglutarate aminotransferase | 2-Oxoglutarate + L-histidinol-phosphate <-> L-Glutamate + imidazole acetol-phosphate | cytosol | 2.6.1.9 | SL103_RS35330 and SL103_RS09010 | -
N-Formyl-L-glutamate amidohydrolase | H2O + N-Formyl-L-glutamate <-> L-Glutamate + Formate | cytosol | 3.5.1.68 | (SL103_RS35405 and SL103_RS02430) or SL103_RS03990 | -
1-(5-phospho-D-ribosyl)-ATP:diphosphate phospho-alpha-D-ribosyl-transferase | ATP + PRPP -> PPi + H+ + Phosphoribosyl-ATP | cytosol | 2.4.2.17 | SL103_RS12340 | -
Phosphoribosyl-ATP pyrophosphohydrolase | H2O + Phosphoribosyl-ATP -> PPi + 2 H+ + Phosphoribosyl-AMP | cytosol | 3.6.1.31 | SL103_RS12335 and SL103_RS09065 | -
1-(5-phospho-D-ribosyl)-AMP 1,6-hydrolase | H2O + Phosphoribosyl-AMP <-> phosphoribosylformiminoaicar-phosphate | cytosol | 3.5.4.19 | SL103_RS12335 and SL103_RS09065 | -
N-(5'-Phospho-D-ribosylformimino)-5-amino-1- (5''-phospho-D-ribosyl)-4-imidazolecarboxamide ketol-isomerase | H+ + phosphoribosylformiminoaicar-phosphate <-> phosphoribulosylformimino-AICAR-phosphate | cytosol | 5.3.1.16 | SL103_RS09025 | -
Imidazole-glycerol-3-phosphate synthase | L-Glutamine + phosphoribulosylformimino-AICAR-phosphate -> L-Glutamate + 2 H+ + D-erythro-imidazol-glycerol-phosphate + AICAR | cytosol | 2.4.2.-, 4.1.3.-, 4.3.2.10 | SL103_RS09020 and SL103_RS09035 | -
D-erythro-1-(Imidazol-4-yl)glycerol 3-phosphate hydro-lyase | D-erythro-imidazol-glycerol-phosphate -> H2O + imidazole acetol-phosphate | cytosol | 4.2.1.19 | SL103_RS09015 | -
L-Histidinol-phosphate phosphohydrolase | H2O + L-histidinol-phosphate -> Phosphate + L-Histidinol | cytosol | 3.1.3.15 | SL103_RS29765 | -
L-Histidinol:NAD+ oxidoreductase | NAD + L-Histidinol <-> NADH + H+ + L-Histidinal | cytosol | 1.1.1.23 | SL103_RS09005 | -
L-Histidinal:NAD+ oxidoreductase | H2O + NAD + L-Histidinal -> NADH + 2 H+ + L-Histidine | cytosol | 1.1.1.23 | SL103_RS09005 | -
L-histidine ammonia-lyase (urocanate-forming) | L-Histidine -> NH3 + Urocanate | cytosol | 4.3.1.3 | SL103_RS31010 and SL103_RS03950 | -
4,5-Dihydro-4-oxo-5-imidazolepropanoate hydro-lyase | H+ + 4-Imidazolone-5-propanoate <-> H2O + Urocanate | cytosol | 4.2.1.49 | SL103_RS03985 | -
4-imidazolone-5-propanoate amidohydrolase | H2O + H+ + 4-Imidazolone-5-propanoate -> N-Formimino-L-glutamate | cytosol | 3.5.2.7 | SL103_RS04000 | -
N-Formimino-L-glutamate iminohydrolase | H2O + N-Formimino-L-glutamate <-> NH3 + N-Formyl-L-glutamate | cytosol | 3.5.3.13 | SL103_RS03995 | -
Imidazole acetaldehyde:NAD+ oxidoreductase | H2O + NAD + Imidazole acetaldehyde -> NADH + 2 H+ + 4-Imidazoleacetate | cytosol | 1.2.1.3 | SL103_RS10820 and SL103_RS07570 and SL103_RS31835 and SL103_RS21545 and SL103_RS16745 and SL103_RS31135 and SL103_RS00670 and SL103_RS02800 and SL103_RS31140 | -

Subsystem: Histidine metabolism